Cardiolipin Biosynthesis CL(i-13:0/i-24:0/18:2(9Z,11Z)/i-24:0) (SMP0060519, PW061469)

Organism: Homo sapiens
Category: Metabolite Pathway / Disease

Reactions
1. NADH + Dihydroxyacetone phosphate + Hydrogen Ion => NAD + Glycerol 3-phosphate; catalysed by Glycerol-3-phosphate dehydrogenase [NAD(+)], cytoplasmic (GPD1)
2. Isotridecanoyl-CoA + Glycerol 3-phosphate => Coenzyme A + LPA(i-13:0/0:0); catalysed by Glycerol-3-phosphate acyltransferase 1, mitochondrial (GPAM)
3. Isotetracosanoyl-CoA + LPA(i-13:0/0:0) => Coenzyme A + PA(i-13:0/i-24:0); catalysed by 1-acyl-sn-glycerol-3-phosphate acyltransferase epsilon (AGPAT5)
4. Cytidine triphosphate + PA(i-13:0/i-24:0) => CDP-DG(i-13:0/i-24:0) + Pyrophosphate; catalysed by Phosphatidate cytidylyltransferase 2 (CDS2); EC 2.7.7.41
5. CDP-DG(i-13:0/i-24:0) + Glycerol 3-phosphate => Cytidine monophosphate + PGP(i-13:0/i-24:0); catalysed by CDP-diacylglycerol--glycerol-3-phosphate 3-phosphatidyltransferase, mitochondrial (PGS1); EC 2.7.8.5
6. Water + PGP(i-13:0/i-24:0) => PG(i-13:0/i-24:0) + Phosphate; catalysed by Phosphatidylglycerophosphatase and protein-tyrosine phosphatase 1 (PTPMT1)
7. CDP-DG(18:2(9Z,11Z)/i-24:0) + PG(i-13:0/i-24:0) => Cytidine monophosphate + CL(i-13:0/i-24:0/18:2(9Z,11Z)/i-24:0); catalysed by Cardiolipin synthase (CRLS1)

Linked pathways
Glycolysis via Dihydroxyacetone phosphate

Proteins
Phosphatidate cytidylyltransferase 2 (CDS2, O95674); Cardiolipin synthase (CRLS1, Q9UJA2); CDP-diacylglycerol--glycerol-3-phosphate 3-phosphatidyltransferase, mitochondrial (PGS1, Q32NB8); Glycerol-3-phosphate acyltransferase 1, mitochondrial (GPAM, Q9HCL2); Glycerol-3-phosphate dehydrogenase [NAD(+)], cytoplasmic (GPD1, P21695); Phosphatidylglycerophosphatase and protein-tyrosine phosphatase 1 (PTPMT1, Q8WUK0); 1-acyl-sn-glycerol-3-phosphate acyltransferase epsilon (AGPAT5, Q9NUQ2)

Metabolites
CDP-DG(18:2(9Z,11Z)/i-24:0); CDP-DG(i-13:0/i-24:0); CL(i-13:0/i-24:0/18:2(9Z,11Z)/i-24:0); Coenzyme A; Cytidine monophosphate; Cytidine triphosphate; Dihydroxyacetone phosphate; Glycerol 3-phosphate; Hydrogen Ion; Isotetracosanoyl-CoA; Isotridecanoyl-CoA; LPA(i-13:0/0:0); NAD; NADH; PA(i-13:0/i-24:0); PG(i-13:0/i-24:0); PGP(i-13:0/i-24:0); Phosphate; Pyrophosphate; Water

Summary
Cardiolipin (CL) is an important component of the inner mitochondrial membrane where it constitutes about 20% of the total lipid composition. It is essential for the optimal function of numerous enzymes that are involved in mitochondrial energy metabolism. (Wikipedia) Cardiolipin biosynthesis occurs mainly in the mitochondria, but there also exists an alternative synthesis route for CDP-diacylglycerol that takes place in the endoplasmic reticulum. This second route may supplement this pathway. All membrane-localized enzymes are coloured dark green in the image. First, dihydroxyacetone phosphate (or glycerone phosphate) from glycolysis is used by the cytosolic enzyme glycerol-3-phosphate dehydrogenase [NAD(+)] to synthesize sn-glycerol 3-phosphate. Second, the mitochondrial outer membrane enzyme glycerol-3-phosphate acyltransferase esterifies an acyl-group to the sn-1 position of sn-glycerol 3-phosphate to form 1-acyl-sn-glycerol 3-phosphate (lysophosphatidic acid or LPA). Third, the enzyme 1-acyl-sn-glycerol-3-phosphate acyltransferase converts LPA into phosphatidic acid (PA or 1,2-diacyl-sn-glycerol 3-phosphate) by esterifying an acyl-group to the sn-2 position of the glycerol backbone. PA is then transferred to the inner mitochondrial membrane to continue cardiolipin synthesis. Fourth, magnesium-dependent phosphatidate cytidylyltransferase catalyzes the conversion of PA into CDP-diacylglycerol. Fifth, CDP-diacylglycerol--glycerol-3-phosphate 3-phosphatidyltransferase synthesizes phosphatidylglycerophosphate (PGP). Sixth, phosphatidylglycerophosphatase and protein-tyrosine phosphatase dephosphorylates PGP to form phosphatidylglycerol (PG). Last, cardiolipin synthase catalyzes the synthesis of cardiolipin by transferring a phosphatidyl group from a second CDP-diacylglycerol to PG. It requires a divalent metal cation cofactor. Newly synthesized cardiolipins undergo remodeling, a process carried out by the enzyme tafazzin. A mutated tafazzin gene disrupts this post-synthetic remodeling and causes Barth syndrome (BTHS), an X-linked human disease (PMID: 16973164). BTHS patients seem to lack acyl specificity and consequently, many potential cardiolipin species can exist (PMID: 16226238).

References
PMID 16678169, PMID 21173190, PMID 22409430, PMID 18238778, PMID 16460752, PMID 24549054, PMID 7772607, PMID 14702039, PMID 17974005